AGORA2 Bacteroides sp 2 2 4: Drug metabolism (part 1 of 2)
Organism: Bacteroides sp 2 2 4
351 reactions and 7 genes.

- 1-hydroxy S-ibuprofen-glucuronide + H2O => 1-hydroxy S-ibuprofen + D-glucuronate + H+ in the cytosol. 1-hydroxy S-ibuprofen beta-glucuronidase, encoded by 469590.5.1482_56.peg or 469590.5.1498_56.peg.
- 1-hydroxy S-ibuprofen-glucuronide + H2O => 1-hydroxy S-ibuprofen + D-glucuronate + H+ in the periplasm. 1-hydroxy S-ibuprofen beta-glucuronidase  extracellular, periplasmatic, no gene assigned.
- 1-OH-midazolam-glucuronide + H2O => 1-OH-midazolam + D-glucuronate in the cytosol. 1-OH-midazolam-glucuronide beta-glucuronidase, encoded by 469590.5.1482_56.peg or 469590.5.1498_56.peg.
- 1-OH-midazolam-glucuronide + H2O => 1-OH-midazolam + D-glucuronate in the periplasm. 1-OH-midazolam-glucuronide beta-glucuronidase  extracellular, periplasmatic, no gene assigned.
- 2-hydroxy-atorvastatin-acyl-glucuronide + H2O => 2-hydroxy-atorvastatin-acid / ortho-hydroxy-atorvastatin acid + D-glucuronate + H+ in the cytosol. 2-hydroxy-atorvastatin-acyl-glucuronide beta-glucuronidase, encoded by 469590.5.1482_56.peg or 469590.5.1498_56.peg.
- 2-hydroxy-atorvastatin-acyl-glucuronide + H2O => 2-hydroxy-atorvastatin-acid / ortho-hydroxy-atorvastatin acid + D-glucuronate + H+ in the periplasm. 2-hydroxy-atorvastatin-acyl-glucuronide beta-glucuronidase  extracellular, periplasmatic, no gene assigned.
- 2-hydroxy-atorvastatin-lactone-glucuronide + H2O => 2-hydroxy-atorvastatin-lactone / ortho-hydroxy-atorvastatin lactone + D-glucuronate in the cytosol. 2-hydroxy-atorvastatin-lactone-glucuronide beta-glucuronidase, encoded by 469590.5.1482_56.peg or 469590.5.1498_56.peg.
- 2-hydroxy-atorvastatin-lactone-glucuronide + H2O => 2-hydroxy-atorvastatin-lactone / ortho-hydroxy-atorvastatin lactone + D-glucuronate in the periplasm. 2-hydroxy-atorvastatin-lactone-glucuronide beta-glucuronidase  extracellular, periplasmatic, no gene assigned.
- 2-hydroxy S-ibuprofen-glucuronide + H2O => 2-hydroxy-S-ibuprofen + D-glucuronate + H+ in the cytosol. 2-hydroxy-S-ibuprofen beta-glucuronidase, encoded by 469590.5.1482_56.peg or 469590.5.1498_56.peg.
- 2-hydroxy S-ibuprofen-glucuronide + H2O => 2-hydroxy-S-ibuprofen + D-glucuronate + H+ in the periplasm. 2-hydroxy-S-ibuprofen beta-glucuronidase  extracellular, periplasmatic, no gene assigned.
- 2-Hydroxy Carbamazepine Glucuronide + H2O => 2-Hydroxycarbamazepine + D-glucuronate in the cytosol. 2-Hydroxy Carbamazepine Glucuronide beta-glucuronidase, encoded by 469590.5.1482_56.peg or 469590.5.1498_56.peg.
- 2-Hydroxy Carbamazepine Glucuronide + H2O => 2-Hydroxycarbamazepine + D-glucuronate in the periplasm. 2-Hydroxy Carbamazepine Glucuronide beta-glucuronidase  extracellular, periplasmatic, no gene assigned.
- 2-Hydroxymetronidazole Glucuronide + H2O => 2-Hydroxymetronidazole + D-glucuronate in the cytosol. 2-Hydroxymetronidazole Glucuronide beta-glucuronidase, encoded by 469590.5.1482_56.peg or 469590.5.1498_56.peg.
- 2-Hydroxymetronidazole Glucuronide + H2O => 2-Hydroxymetronidazole + D-glucuronate in the periplasm. 2-Hydroxymetronidazole Glucuronide beta-glucuronidase  extracellular, periplasmatic, no gene assigned.
- 3-hydroxy S-ibuprofen-glucuronide + H2O => 3-hydroxy S-ibuprofen + D-glucuronate + H+ in the cytosol. 3-hydroxy S-ibuprofen beta-glucuronidase, encoded by 469590.5.1482_56.peg or 469590.5.1498_56.peg.
- 3-hydroxy S-ibuprofen-glucuronide + H2O => 3-hydroxy S-ibuprofen + D-glucuronate + H+ in the periplasm. 3-hydroxy S-ibuprofen beta-glucuronidase  extracellular, periplasmatic, no gene assigned.
- 3-Hydroxy Carbamazepine Glucuronide + H2O => 3-Hydroxycarbamazepine + D-glucuronate in the cytosol. 3-Hydroxy Carbamazepine Glucuronide beta-glucuronidase, encoded by 469590.5.1482_56.peg or 469590.5.1498_56.peg.
- 3-Hydroxy Carbamazepine Glucuronide + H2O => 3-Hydroxycarbamazepine + D-glucuronate in the periplasm. 3-Hydroxy Carbamazepine Glucuronide beta-glucuronidase  extracellular, periplasmatic, no gene assigned.
- 3-Hydroxydesloratadine Glucuronide + H2O => 3-Hydroxydesloratadine + D-glucuronate in the cytosol. 3-Hydroxydesloratadine Glucuronide beta-glucuronidase, encoded by 469590.5.1482_56.peg or 469590.5.1498_56.peg.
- 3-Hydroxydesloratadine Glucuronide + H2O => 3-Hydroxydesloratadine + D-glucuronate in the periplasm. 3-Hydroxydesloratadine Glucuronide beta-glucuronidase  extracellular, periplasmatic, no gene assigned.
- 3-Hydroxy N-Desethylamiodarone Glucuronide (3-Hydroxy_MDEA_Glc) (M15) + H2O => 3-Hydroxy N-Desethylamiodarone (3-Hydroxy_MDEA) (M8) + D-glucuronate in the cytosol. 3-Hydroxy N-Desethylamiodarone Glucuronide (3-Hydroxy_MDEA_Glc) (M15) beta-glucuronidase, encoded by 469590.5.1482_56.peg or 469590.5.1498_56.peg.
- 3-Hydroxy N-Desethylamiodarone Glucuronide (3-Hydroxy_MDEA_Glc) (M15) + H2O => 3-Hydroxy N-Desethylamiodarone (3-Hydroxy_MDEA) (M8) + D-glucuronate in the periplasm. 3-Hydroxy N-Desethylamiodarone Glucuronide (3-Hydroxy_MDEA_Glc) (M15) beta-glucuronidase  extracellular, periplasmatic, no gene assigned.
- 3-Hydroxymorphinan O-Glucuronide + H2O => 3-Hydroxymorphinan + D-glucuronate in the cytosol. 3-Hydroxymorphinan O-Glucuronide beta-glucuronidase, encoded by 469590.5.1482_56.peg or 469590.5.1498_56.peg.
- 3-Hydroxymorphinan O-Glucuronide + H2O => 3-Hydroxymorphinan + D-glucuronate in the periplasm. 3-Hydroxymorphinan O-Glucuronide beta-glucuronidase  extracellular, periplasmatic, no gene assigned.
- 4-Dehydroxytempol 1-O-Glucuronide + H2O => 4-Dehydroxytempol + D-glucuronate + H+ in the cytosol. 4-Dehydroxytempol 1-O-Glucuronide beta-glucuronidase, encoded by 469590.5.1482_56.peg or 469590.5.1498_56.peg.
- 4-Dehydroxytempol 1-O-Glucuronide + H2O => 4-Dehydroxytempol + D-glucuronate + H+ in the periplasm. 4-Dehydroxytempol 1-O-Glucuronide beta-glucuronidase  extracellular, periplasmatic, no gene assigned.
- 4-OH-midazolam-glucuronide + H2O => 4-OH-midazolam + D-glucuronate in the cytosol. 4-OH-midazolam-glucuronide beta-glucuronidase, encoded by 469590.5.1482_56.peg or 469590.5.1498_56.peg.
- 4-OH-midazolam-glucuronide + H2O => 4-OH-midazolam + D-glucuronate in the periplasm. 4-OH-midazolam-glucuronide beta-glucuronidase  extracellular, periplasmatic, no gene assigned.
- 4-Hydroxydiclofenac Glucuronide + H2O => 4-Hydroxydiclofenac + D-glucuronate + H+ in the cytosol. 4-Hydroxydiclofenac Glucuronide beta-glucuronidase, encoded by 469590.5.1482_56.peg or 469590.5.1498_56.peg.
- 4-Hydroxydiclofenac Glucuronide + H2O => 4-Hydroxydiclofenac + D-glucuronate + H+ in the periplasm. 4-Hydroxydiclofenac Glucuronide beta-glucuronidase  extracellular, periplasmatic, no gene assigned.
- 4-Hydroxybenzyl Ketoprofen Glucuronide + H2O => 4-Hydroxybenzyl Ketoprofen + D-glucuronate + H+ in the cytosol. 4-Hydroxybenzyl Ketoprofen Glucuronide beta-glucuronidase, encoded by 469590.5.1482_56.peg or 469590.5.1498_56.peg.
- 4-Hydroxybenzyl Ketoprofen Glucuronide + H2O => 4-Hydroxybenzyl Ketoprofen + D-glucuronate + H+ in the periplasm. 4-Hydroxybenzyl Ketoprofen Glucuronide beta-glucuronidase  extracellular, periplasmatic, no gene assigned.
- 4-Hydroxy Levamisole Glucuronide + H2O => 4-Hydroxy Levamisole (M1) + D-glucuronate in the cytosol. 4-Hydroxy Levamisole Glucuronide beta-glucuronidase, encoded by 469590.5.1482_56.peg or 469590.5.1498_56.peg.
- 4-Hydroxy Levamisole Glucuronide + H2O => 4-Hydroxy Levamisole (M1) + D-glucuronate in the periplasm. 4-Hydroxy Levamisole Glucuronide beta-glucuronidase  extracellular, periplasmatic, no gene assigned.
- 4-Hydroxymethamphetamine Glucuronide + H2O => 4-Hydroxymethamphetamine + D-glucuronate + H+ in the cytosol. 4-Hydroxymethamphetamine Glucuronide beta-glucuronidase, encoded by 469590.5.1482_56.peg or 469590.5.1498_56.peg.
- 4-Hydroxymethamphetamine Glucuronide + H2O => 4-Hydroxymethamphetamine + D-glucuronate + H+ in the periplasm. 4-Hydroxymethamphetamine Glucuronide beta-glucuronidase  extracellular, periplasmatic, no gene assigned.
- 4-Hydroxypropranolol Glucuronide + H2O => 4-Hydroxypropanolol + D-glucuronate in the cytosol. 4-Hydroxypropranolol Glucuronide beta-glucuronidase, encoded by 469590.5.1482_56.peg or 469590.5.1498_56.peg.
- 4-Hydroxypropranolol Glucuronide + H2O => 4-Hydroxypropanolol + D-glucuronate in the periplasm. 4-Hydroxypropranolol Glucuronide beta-glucuronidase  extracellular, periplasmatic, no gene assigned.
- 4-Hydroxy Triazolam Glucuronide + H2O => 4-Hydroxytriazolam + D-glucuronate in the cytosol. 4-Hydroxy Triazolam Glucuronide beta-glucuronidase, encoded by 469590.5.1482_56.peg or 469590.5.1498_56.peg.
- 4-Hydroxy Triazolam Glucuronide + H2O => 4-Hydroxytriazolam + D-glucuronate in the periplasm. 4-Hydroxy Triazolam Glucuronide beta-glucuronidase  extracellular, periplasmatic, no gene assigned.
- 4-Hydroxyvoriconazole Glucuronide + H2O => 4-Hydroxyvoriconazole + D-glucuronate + H+ in the cytosol. 4-Hydroxyvoriconazole Glucuronide beta-glucuronidase, encoded by 469590.5.1482_56.peg or 469590.5.1498_56.peg.
- 4-Hydroxyvoriconazole Glucuronide + H2O => 4-Hydroxyvoriconazole + D-glucuronate + H+ in the periplasm. 4-Hydroxyvoriconazole Glucuronide beta-glucuronidase  extracellular, periplasmatic, no gene assigned.
- 5-hydroxy-fluvastatin-glucuronide + H2O => 5-hydroxy-fluvastatin + D-glucuronate in the cytosol. 5-hydroxy-fluvastatin-glucuronide beta-glucuronidase, encoded by 469590.5.1482_56.peg or 469590.5.1498_56.peg.
- 5-hydroxy-fluvastatin-glucuronide + H2O => 5-hydroxy-fluvastatin + D-glucuronate in the periplasm. 5-hydroxy-fluvastatin-glucuronide beta-glucuronidase  extracellular, periplasmatic, no gene assigned.
- 5-Hydroxy-Sulfapyridine-O-Glucuronide + H2O => 5-Hydroxy-Sulfapyridine + D-glucuronate + H+ in the cytosol. 5-Hydroxy-Sulfapyridine-O-Glucuronide beta-glucuronidase, encoded by 469590.5.1482_56.peg or 469590.5.1498_56.peg.
- 5-Hydroxy-Sulfapyridine-O-Glucuronide + H2O => 5-Hydroxy-Sulfapyridine + D-glucuronate + H+ in the periplasm. 5-Hydroxy-Sulfapyridine-O-Glucuronide beta-glucuronidase  extracellular, periplasmatic, no gene assigned.
- 6-beta-OH-gliclazide-glucuronide + H2O => 6-beta-OH-gliclazide + D-glucuronate in the cytosol. 6-beta-OH-gliclazide-glucuronide beta-glucuronidase, encoded by 469590.5.1482_56.peg or 469590.5.1498_56.peg.
- 6-beta-OH-gliclazide-glucuronide + H2O => 6-beta-OH-gliclazide + D-glucuronate in the periplasm. 6-beta-OH-gliclazide-glucuronide beta-glucuronidase  extracellular, periplasmatic, no gene assigned.
- 6-hydroxy-fluvastatin-glucuronide + H2O => 6-hydroxy-fluvastatin + D-glucuronate in the cytosol. 6-hydroxy-fluvastatin-glucuronide beta-glucuronidase, encoded by 469590.5.1482_56.peg or 469590.5.1498_56.peg.
- 6-hydroxy-fluvastatin-glucuronide + H2O => 6-hydroxy-fluvastatin + D-glucuronate in the periplasm. 6-hydroxy-fluvastatin-glucuronide beta-glucuronidase  extracellular, periplasmatic, no gene assigned.
- 7-beta-OH-gliclazide-glucuronide + H2O => 7-beta-OH-gliclazide + D-glucuronate in the cytosol. 7-beta-OH-gliclazide beta-glucuronidase, encoded by 469590.5.1482_56.peg or 469590.5.1498_56.peg.
- 7-beta-OH-gliclazide-glucuronide + H2O => 7-beta-OH-gliclazide + D-glucuronate in the periplasm. 7-beta-OH-gliclazide beta-glucuronidase  extracellular, periplasmatic, no gene assigned.
- 7-hydroxy-Efavirenz Glucuronide + H2O => 7-hydroxy-Efavirenz + D-glucuronate + H+ in the cytosol. 7-hydroxy-Efavirenz Glucuronide beta-glucuronidase, encoded by 469590.5.1482_56.peg or 469590.5.1498_56.peg.
- 7-hydroxy-Efavirenz Glucuronide + H2O => 7-hydroxy-Efavirenz + D-glucuronate + H+ in the periplasm. 7-hydroxy-Efavirenz Glucuronide beta-glucuronidase  extracellular, periplasmatic, no gene assigned.
- 8,14-Dihydroxyefavirenz Glucuronide + H2O => 8,14-Dihydroxyefavirenz + D-glucuronate + H+ in the cytosol. 8 14-Dihydroxyefavirenz Glucuronide beta-glucuronidase, encoded by 469590.5.1482_56.peg or 469590.5.1498_56.peg.
- 8,14-Dihydroxyefavirenz Glucuronide + H2O => 8,14-Dihydroxyefavirenz + D-glucuronate + H+ in the periplasm. 8 14-Dihydroxyefavirenz Glucuronide beta-glucuronidase  extracellular, periplasmatic, no gene assigned.
- 8-hydroxy-Efavirenz Glucuronide + H2O => 8-hydroxy-Efavirenz + D-glucuronate + H+ in the cytosol. 8-hydroxy-Efavirenz Glucuronide beta-glucuronidase, encoded by 469590.5.1482_56.peg or 469590.5.1498_56.peg.
- 8-hydroxy-Efavirenz Glucuronide + H2O => 8-hydroxy-Efavirenz + D-glucuronate + H+ in the periplasm. 8-hydroxy-Efavirenz Glucuronide beta-glucuronidase  extracellular, periplasmatic, no gene assigned.
- Acetaminophen glucuronide + H2O => acetaminophen/ paracetamol + D-glucuronate in the cytosol. Acetaminophen glucuronide beta-glucuronidase, encoded by 469590.5.1482_56.peg or 469590.5.1498_56.peg.
- Acetaminophen glucuronide + H2O => acetaminophen/ paracetamol + D-glucuronate in the periplasm. Acetaminophen glucuronide beta-glucuronidase  extracellular, periplasmatic, no gene assigned.
- Acetaminophen Glucuronide + H2O => acetaminophen/ paracetamol + D-glucuronate in the cytosol. Acetaminophen Glucuronide beta-glucuronidase, encoded by 469590.5.1482_56.peg or 469590.5.1498_56.peg.
- Acetaminophen Glucuronide + H2O => acetaminophen/ paracetamol + D-glucuronate in the periplasm. Acetaminophen Glucuronide beta-glucuronidase  extracellular, periplasmatic, no gene assigned.
- Acetyl 4-Aminobenzoylglycine Glucuronide + H2O => Acetyl 4-Aminobenzoylglycine + D-glucuronate in the cytosol. Acetyl 4-Aminobenzoylglycine Glucuronide beta-glucuronidase, encoded by 469590.5.1482_56.peg or 469590.5.1498_56.peg.
- Acetyl 4-Aminobenzoylglycine Glucuronide + H2O => Acetyl 4-Aminobenzoylglycine + D-glucuronate in the periplasm. Acetyl 4-Aminobenzoylglycine Glucuronide beta-glucuronidase  extracellular, periplasmatic, no gene assigned.
- O2 [periplasm] + R788 (Fostamatinib) [periplasm] => CO2 [periplasm] + H+ [cytosol] + phosphate [cytosol] + R406 [periplasm]. Glycerone Phosphate Phosphohydrolase (Fostamatinib), periplasmatic, no gene assigned.
- 4-Hydroxyalprazolam Glucuronide + H2O => 4-Hydroxyalprazolam + D-glucuronate in the cytosol. 4-Hydroxyalprazolam Glucuronide beta-glucuronidase, encoded by 469590.5.1482_56.peg or 469590.5.1498_56.peg.
- 4-Hydroxyalprazolam Glucuronide + H2O => 4-Hydroxyalprazolam + D-glucuronate in the periplasm. 4-Hydroxyalprazolam Glucuronide beta-glucuronidase  extracellular, periplasmatic, no gene assigned.
- Alpha-Hydroxyalprazolam Glucuronide + H2O => Alpha-Hydroxyalprazolam + D-glucuronate in the cytosol. Alpha-Hydroxyalprazolam Glucuronide beta-glucuronidase, encoded by 469590.5.1482_56.peg or 469590.5.1498_56.peg.
- Alpha-Hydroxyalprazolam Glucuronide + H2O => Alpha-Hydroxyalprazolam + D-glucuronate in the periplasm. Alpha-Hydroxyalprazolam Glucuronide beta-glucuronidase  extracellular, periplasmatic, no gene assigned.
- Desmethylalfentanil Glucuronide (AM14 Glucuronide) + H2O => Desmethylalfentanil (AM14) + D-glucuronate + H+ in the cytosol. Desmethylalfentanil Glucuronide (AM14 Glucuronide) beta-glucuronidase, encoded by 469590.5.1482_56.peg or 469590.5.1498_56.peg.
- Desmethylalfentanil Glucuronide (AM14 Glucuronide) + H2O => Desmethylalfentanil (AM14) + D-glucuronate + H+ in the periplasm. Desmethylalfentanil Glucuronide (AM14 Glucuronide) beta-glucuronidase  extracellular, periplasmatic, no gene assigned.
- AM1c-glucuronide (cyclosporine) + H2O => AM1c (cyclosporine) + D-glucuronate in the cytosol. AM1c-glucuronide (cyclosporine) beta-glucuronidase, encoded by 469590.5.1482_56.peg or 469590.5.1498_56.peg.
- AM1c-glucuronide (cyclosporine) + H2O => AM1c (cyclosporine) + D-glucuronate in the periplasm. AM1c-glucuronide (cyclosporine) beta-glucuronidase  extracellular, periplasmatic, no gene assigned.
- N-(4-Hydroxyphenyl)Propanamide Glucuronide (AM5 Glucuronide) + H2O => N-(4-Hydroxyphenyl)Propanamide (AM5) + D-glucuronate + H+ in the cytosol. N-(4-Hydroxyphenyl)Propanamide Glucuronide (AM5 Glucuronide) beta-glucuronidase, encoded by 469590.5.1482_56.peg or 469590.5.1498_56.peg.
- N-(4-Hydroxyphenyl)Propanamide Glucuronide (AM5 Glucuronide) + H2O => N-(4-Hydroxyphenyl)Propanamide (AM5) + D-glucuronate + H+ in the periplasm. N-(4-Hydroxyphenyl)Propanamide Glucuronide (AM5 Glucuronide) beta-glucuronidase  extracellular, periplasmatic, no gene assigned.
- Desmethylnoralfentanil Glucuronide (AM6 Glucuronide) + H2O => Desmethylnoralfentanil (AM6) + D-glucuronate + H+ in the cytosol. Desmethylnoralfentanil Glucuronide (AM6 Glucuronide) beta-glucuronidase, encoded by 469590.5.1482_56.peg or 469590.5.1498_56.peg.
- Desmethylnoralfentanil Glucuronide (AM6 Glucuronide) + H2O => Desmethylnoralfentanil (AM6) + D-glucuronate + H+ in the periplasm. Desmethylnoralfentanil Glucuronide (AM6 Glucuronide) beta-glucuronidase  extracellular, periplasmatic, no gene assigned.
- Carboxylamiodarone Glucuronide (M19) + H2O => Carboxylamiodarone (M12) + D-glucuronate + H+ in the cytosol. Carboxylamiodarone Glucuronide (M19) beta-glucuronidase, encoded by 469590.5.1482_56.peg or 469590.5.1498_56.peg.
- Carboxylamiodarone Glucuronide (M19) + H2O => Carboxylamiodarone (M12) + D-glucuronate + H+ in the periplasm. Carboxylamiodarone Glucuronide (M19) beta-glucuronidase  extracellular, periplasmatic, no gene assigned.
- Amiodarone Glucuronide (M16) + H2O => Amiodarone + D-glucuronate + H+ in the cytosol. Amiodarone Glucuronide (M16) beta-glucuronidase, encoded by 469590.5.1482_56.peg or 469590.5.1498_56.peg.
- Amiodarone Glucuronide (M16) + H2O => Amiodarone + D-glucuronate + H+ in the periplasm. Amiodarone Glucuronide (M16) beta-glucuronidase  extracellular, periplasmatic, no gene assigned.
- Amantadine M6 Glucuronide + H2O => Oxidation Product Of M3 M6 + D-glucuronate in the cytosol. Amantadine M6 Glucuronide beta-glucuronidase, encoded by 469590.5.1482_56.peg or 469590.5.1498_56.peg.
- Amantadine M6 Glucuronide + H2O => Oxidation Product Of M3 M6 + D-glucuronate in the periplasm. Amantadine M6 Glucuronide beta-glucuronidase  extracellular, periplasmatic, no gene assigned.
- 4-Aminobenzoylglycine Glucuronide + H2O => 4-Aminobenzoylglycine + D-glucuronate in the cytosol. 4-Aminobenzoylglycine Glucuronide beta-glucuronidase, encoded by 469590.5.1482_56.peg or 469590.5.1498_56.peg.
- 4-Aminobenzoylglycine Glucuronide + H2O => 4-Aminobenzoylglycine + D-glucuronate in the periplasm. 4-Aminobenzoylglycine Glucuronide beta-glucuronidase  extracellular, periplasmatic, no gene assigned.
- atorvastatin-acyl-glucuronide / G2 => atorvastatin-lactone + D-glucuronate in the cytosol. atorvastatin-acyl-glucuronide / G2 beta-glucuronidase, encoded by 469590.5.1482_56.peg or 469590.5.1498_56.peg.
- atorvastatin-acyl-glucuronide / G2 => atorvastatin-lactone + D-glucuronate in the periplasm. atorvastatin-acyl-glucuronide / G2 beta-glucuronidase  extracellular, periplasmatic, no gene assigned.
- atorvastatin-ether-glucuronide -G1 + 2 H2O => atorvastatin-acid + 2 D-glucuronate in the cytosol. atorvastatin-ether-glucuronide -G1 beta-glucuronidase, encoded by 469590.5.1482_56.peg or 469590.5.1498_56.peg.
- atorvastatin-ether-glucuronide -G1 + 2 H2O => atorvastatin-acid + 2 D-glucuronate in the periplasm. atorvastatin-ether-glucuronide -G1 beta-glucuronidase  extracellular, periplasmatic, no gene assigned.
- atorvastatin-lactone-ether-glucuronide / G3 + H2O => atorvastatin-lactone + D-glucuronate in the cytosol. atorvastatin-lactone-ether-glucuronide / G3 beta-glucuronidase, encoded by 469590.5.1482_56.peg or 469590.5.1498_56.peg.
- atorvastatin-lactone-ether-glucuronide / G3 + H2O => atorvastatin-lactone + D-glucuronate in the periplasm. atorvastatin-lactone-ether-glucuronide / G3 beta-glucuronidase  extracellular, periplasmatic, no gene assigned.
- Bis-(P-Hydroxy-Phenyl)-Pyridyl-2-Methane Glucuronide + H2O => (Bis-(P-Hydroxyphenyl)-Pyridyl-2-Methane + D-glucuronate + H+ in the cytosol. Bis-(P-Hydroxy-Phenyl)-Pyridyl-2-Methane Glucuronide beta-glucuronidase, encoded by 469590.5.1482_56.peg or 469590.5.1498_56.peg.
- Bis-(P-Hydroxy-Phenyl)-Pyridyl-2-Methane Glucuronide + H2O => (Bis-(P-Hydroxyphenyl)-Pyridyl-2-Methane + D-glucuronate + H+ in the periplasm. Bis-(P-Hydroxy-Phenyl)-Pyridyl-2-Methane Glucuronide beta-glucuronidase  extracellular, periplasmatic, no gene assigned.
- BILR M10 + H2O => BILR 355 + D-glucuronate + H+ in the cytosol. BILR M10 beta-glucuronidase, encoded by 469590.5.1482_56.peg or 469590.5.1498_56.peg.
- BILR M10 + H2O => BILR 355 + D-glucuronate + H+ in the periplasm. BILR M10 beta-glucuronidase  extracellular, periplasmatic, no gene assigned.
- BILR M12 + H2O => BILR M7 + D-glucuronate + H+ in the cytosol. BILR M12 beta-glucuronidase, encoded by 469590.5.1482_56.peg or 469590.5.1498_56.peg.
- BILR M12 + H2O => BILR M7 + D-glucuronate + H+ in the periplasm. BILR M12 beta-glucuronidase  extracellular, periplasmatic, no gene assigned.
- BILR M15 + H2O => BILR M14 + D-glucuronate + H+ in the cytosol. BILR M15 beta-glucuronidase, encoded by 469590.5.1482_56.peg or 469590.5.1498_56.peg.
- BILR M15 + H2O => BILR M14 + D-glucuronate + H+ in the periplasm. BILR M15 beta-glucuronidase  extracellular, periplasmatic, no gene assigned.
- BILR M16 + H2O => BILR 355 + D-glucuronate + H+ in the cytosol. BILR M16 beta-glucuronidase, encoded by 469590.5.1482_56.peg or 469590.5.1498_56.peg.
- BILR M16 + H2O => BILR 355 + D-glucuronate + H+ in the periplasm. BILR M16 beta-glucuronidase  extracellular, periplasmatic, no gene assigned.
- Bosentan Glucuronide + H2O => Bosentan + D-glucuronate + H+ in the cytosol. Bosentan Glucuronide beta-glucuronidase, encoded by 469590.5.1482_56.peg or 469590.5.1498_56.peg.
- Bosentan Glucuronide + H2O => Bosentan + D-glucuronate + H+ in the periplasm. Bosentan Glucuronide beta-glucuronidase  extracellular, periplasmatic, no gene assigned.
- Benzoic Acid Glucuronide + H2O => benzoate + D-glucuronate + H+ in the cytosol. Benzoic Acid Glucuronide beta-glucuronidase, encoded by 469590.5.1482_56.peg or 469590.5.1498_56.peg.
- Benzoic Acid Glucuronide + H2O => benzoate + D-glucuronate + H+ in the periplasm. Benzoic acid glucuronide beta-glucuronidase  extracellular, periplasmatic, no gene assigned.
- S-carboxy ibuprofen glucuronide + H2O => S-carboxy ibuprofen + D-glucuronate + H+ in the cytosol. S-carboxy ibuprofen beta-glucuronidase, encoded by 469590.5.1482_56.peg or 469590.5.1498_56.peg.
- S-carboxy ibuprofen glucuronide + H2O => S-carboxy ibuprofen + D-glucuronate + H+ in the periplasm. S-carboxy ibuprofen beta-glucuronidase  extracellular, periplasmatic, no gene assigned.
- Carbamazepine Glucuronide + H2O => Carbamazepine + D-glucuronate in the cytosol. Carbamazepine Glucuronide beta-glucuronidase, encoded by 469590.5.1482_56.peg or 469590.5.1498_56.peg.
- Carbamazepine Glucuronide + H2O => Carbamazepine + D-glucuronate in the periplasm. Carbamazepine Glucuronide beta-glucuronidase  extracellular, periplasmatic, no gene assigned.
- CD6168 Glucuronide + H2O => CD6168 + D-glucuronate + 2 H+ in the cytosol. CD6168 Glucuronide beta-glucuronidase, encoded by 469590.5.1482_56.peg or 469590.5.1498_56.peg.
- CD6168 Glucuronide + H2O => CD6168 + D-glucuronate + 2 H+ in the periplasm. CD6168 Glucuronide beta-glucuronidase  extracellular, periplasmatic, no gene assigned.
- Chloramphenicol 3-Glucuronide + H2O => Chloramphenicol + D-glucuronate in the cytosol. Chloramphenicol 3-Glucuronide beta-glucuronidase, encoded by 469590.5.1482_56.peg or 469590.5.1498_56.peg.
- Chloramphenicol + H+ + NADPH <=> H2O + NADP+ + Nitrosochloramphenicol in the cytosol. Chloramphenicol Microbiota nitroreduction, encoded by 469590.5.1151.peg or 469590.5.2436.peg or 469590.5.970.peg.
- Chloramphenicol 3-Glucuronide + H2O => Chloramphenicol + D-glucuronate in the periplasm. Chloramphenicol 3-Glucuronide beta-glucuronidase  extracellular, periplasmatic, no gene assigned.
- Carboxycelecoxib Glucuronide + H2O => Carboxycelecoxib + D-glucuronate + H+ in the cytosol. Carboxycelecoxib Glucuronide beta-glucuronidase, encoded by 469590.5.1482_56.peg or 469590.5.1498_56.peg.
- Carboxycelecoxib Glucuronide + H2O => Carboxycelecoxib + D-glucuronate + H+ in the periplasm. Carboxycelecoxib Glucuronide beta-glucuronidase  extracellular, periplasmatic, no gene assigned.
- Celecoxib Glucuronide + H2O => Celecoxib + D-glucuronate in the cytosol. Celecoxib Glucuronide beta-glucuronidase, encoded by 469590.5.1482_56.peg or 469590.5.1498_56.peg.
- Celecoxib Glucuronide + H2O => Celecoxib + D-glucuronate in the periplasm. Celecoxib Glucuronide beta-glucuronidase  extracellular, periplasmatic, no gene assigned.
- Clopidogrel Acyl-Beta-D-Glucuronide + H2O => Clopidogrel Carboxylic Acid + D-glucuronate in the cytosol. Clopidogrel Acyl-Beta-D-Glucuronide beta-glucuronidase, encoded by 469590.5.1482_56.peg or 469590.5.1498_56.peg.
- Clopidogrel Acyl-Beta-D-Glucuronide + H2O => Clopidogrel Carboxylic Acid + D-glucuronate in the periplasm. Clopidogrel Acyl-Beta-D-Glucuronide beta-glucuronidase  extracellular, periplasmatic, no gene assigned.
- cerivastatin-M1-glucuronide + H2O => cerivastatin-M1 + D-glucuronate in the cytosol. cerivastatin-M1-glucuronide beta-glucuronidase, encoded by 469590.5.1482_56.peg or 469590.5.1498_56.peg.
- cerivastatin-M1-glucuronide + H2O => cerivastatin-M1 + D-glucuronate in the periplasm. cerivastatin-M1-glucuronide beta-glucuronidase  extracellular, periplasmatic, no gene assigned.
- cerivastatin-M23-glucuronide + H2O => cerivastatin-M23 + D-glucuronate in the cytosol. cerivastatin-M23-glucuronide beta-glucuronidase, encoded by 469590.5.1482_56.peg or 469590.5.1498_56.peg.
- cerivastatin-M23-glucuronide + H2O => cerivastatin-M23 + D-glucuronate in the periplasm. cerivastatin-M23-glucuronide beta-glucuronidase  extracellular, periplasmatic, no gene assigned.
- Clonazepam + 3 H+ + 3 NADPH <=> 7-Aminoclonazepam + 2 H2O + 3 NADP+ in the cytosol. Clonazepam Microbiota nitroreduction, encoded by 469590.5.1151.peg or 469590.5.2436.peg or 469590.5.970.peg.
- Deaminated Amiodarone Glucuronide (M14) + H2O => Deaminated Amiodarone (M5) + D-glucuronate in the cytosol. Deaminated Amiodarone Glucuronide (M14) beta-glucuronidase, encoded by 469590.5.1482_56.peg or 469590.5.1498_56.peg.
- Deaminated Amiodarone Glucuronide (M14) + H2O => Deaminated Amiodarone (M5) + D-glucuronate in the periplasm. Deaminated Amiodarone Glucuronide (M14) beta-glucuronidase  extracellular, periplasmatic, no gene assigned.
- Diclofenac Acyl Glucuronide + H2O => Diclofenac + D-glucuronate + H+ in the cytosol. Diclofenac Acyl Glucuronide beta-glucuronidase, encoded by 469590.5.1482_56.peg or 469590.5.1498_56.peg.
- Diclofenac Acyl Glucuronide + H2O => Diclofenac + D-glucuronate + H+ in the periplasm. Diclofenac Acyl Glucuronide beta-glucuronidase  extracellular, periplasmatic, no gene assigned.
- Di-N-Desethylamiodarone Glucuronide Conjugate (DDEA_Glc) + H2O => Di-N-Desethylamiodarone (DDEA) + D-glucuronate in the cytosol. Di-N-Desethylamiodarone Glucuronide Conjugate (DDEA_Glc) beta-glucuronidase, encoded by 469590.5.1482_56.peg or 469590.5.1498_56.peg.
- Di-N-Desethylamiodarone Glucuronide Conjugate (DDEA_Glc) + H2O => Di-N-Desethylamiodarone (DDEA) + D-glucuronate in the periplasm. Di-N-Desethylamiodarone Glucuronide Conjugate (DDEA_Glc) beta-glucuronidase  extracellular, periplasmatic, no gene assigned.
- Desmethylastemozole Glucuronide + H2O => Desmethylastemizole + D-glucuronate in the cytosol. Desmethylastemozole Glucuronide beta-glucuronidase, encoded by 469590.5.1482_56.peg or 469590.5.1498_56.peg.
- Desmethylastemozole Glucuronide + H2O => Desmethylastemizole + D-glucuronate in the periplasm. Desmethylastemozole Glucuronide beta-glucuronidase  extracellular, periplasmatic, no gene assigned.
- Gemcitabine + H2O + H+ => 2,2-Difluorodeoxyuridine + Ammonium in the cytosol. Cytidine Deaminase (Gemcitabine), encoded by 469590.5.49.peg.
- Digoxin 16-Glucuronide + H2O => Digoxin + D-glucuronate + H+ in the cytosol. Digoxin 16-Glucuronide beta-glucuronidase, encoded by 469590.5.1482_56.peg or 469590.5.1498_56.peg.
- Digoxin 16-Glucuronide + H2O => Digoxin + D-glucuronate + H+ in the periplasm. Digoxin 16-Glucuronide beta-glucuronidase  extracellular, periplasmatic, no gene assigned.
- Deleobuvir Glucuronide + H2O => Deleobuvir + D-glucuronate + 2 H+ in the cytosol. Deleobuvir Glucuronide beta-glucuronidase, encoded by 469590.5.1482_56.peg or 469590.5.1498_56.peg.
- Deleobuvir Glucuronide + H2O => Deleobuvir + D-glucuronate + 2 H+ in the periplasm. Deleobuvir Glucuronide beta-glucuronidase  extracellular, periplasmatic, no gene assigned.
- Donepezil Metabolite M11 + H2O => 6-O-Desmethyldonepezil + D-glucuronate in the cytosol. Donepezil Metabolite M11 beta-glucuronidase, encoded by 469590.5.1482_56.peg or 469590.5.1498_56.peg.
- Donepezil Metabolite M11 + H2O => 6-O-Desmethyldonepezil + D-glucuronate in the periplasm. Donepezil Metabolite M11 beta-glucuronidase  extracellular, periplasmatic, no gene assigned.
- Donepezil Metabolite M12 + H2O => 5-O-Desmethyl Donepezil + D-glucuronate in the cytosol. Donepezil Metabolite M12 beta-glucuronidase, encoded by 469590.5.1482_56.peg or 469590.5.1498_56.peg.
- Donepezil Metabolite M12 + H2O => 5-O-Desmethyl Donepezil + D-glucuronate in the periplasm. Donepezil Metabolite M12 beta-glucuronidase  extracellular, periplasmatic, no gene assigned.
- Donepezil Metabolite M13 + H2O => Donepezil Metabolite M9 + D-glucuronate in the cytosol. Donepezil Metabolite M13 beta-glucuronidase, encoded by 469590.5.1482_56.peg or 469590.5.1498_56.peg.
- Donepezil Metabolite M13 + H2O => Donepezil Metabolite M9 + D-glucuronate in the periplasm. Donepezil Metabolite M13 beta-glucuronidase  extracellular, periplasmatic, no gene assigned.
- Donepezil Metabolite M14 + H2O => Donepezil Metabolite M9 + D-glucuronate in the cytosol. Donepezil Metabolite M14 beta-glucuronidase, encoded by 469590.5.1482_56.peg or 469590.5.1498_56.peg.
- Donepezil Metabolite M14 + H2O => Donepezil Metabolite M9 + D-glucuronate in the periplasm. Donepezil Metabolite M14 beta-glucuronidase  extracellular, periplasmatic, no gene assigned.
- Etravarine Dihydroxylated Glucuronide + H2O => Etravarine Dihydroxylated (M4, M5, M6) + D-glucuronate + H+ in the cytosol. Etravarine Dihydroxylated Glucuronide beta-glucuronidase, encoded by 469590.5.1482_56.peg or 469590.5.1498_56.peg.
- Etravarine Dihydroxylated Glucuronide + H2O => Etravarine Dihydroxylated (M4, M5, M6) + D-glucuronate + H+ in the periplasm. Etravarine Dihydroxylated Glucuronide beta-glucuronidase  extracellular, periplasmatic, no gene assigned.
- Dihydroxyvoriconazole Glucuronide + H2O => Dihydroxyvoriconazole + D-glucuronate + H+ in the cytosol. Dihydroxyvoriconazole Glucuronide beta-glucuronidase, encoded by 469590.5.1482_56.peg or 469590.5.1498_56.peg.
- Dihydroxyvoriconazole Glucuronide + H2O => Dihydroxyvoriconazole + D-glucuronate + H+ in the periplasm. Dihydroxyvoriconazole Glucuronide beta-glucuronidase  extracellular, periplasmatic, no gene assigned.
- Dextrorphan O-Glucuronide + H2O => Dextrorphan + D-glucuronate + H+ in the cytosol. Dextrorphan O-Glucuronide beta-glucuronidase, encoded by 469590.5.1482_56.peg or 469590.5.1498_56.peg.
- Dextrorphan O-Glucuronide + H2O => Dextrorphan + D-glucuronate + H+ in the periplasm. Dextrorphan O-Glucuronide beta-glucuronidase  extracellular, periplasmatic, no gene assigned.
- Efavirenz Glucuronide + H2O => Efavirenz + D-glucuronate + H+ in the cytosol. Efavirenz Glucuronide beta-glucuronidase, encoded by 469590.5.1482_56.peg or 469590.5.1498_56.peg.
- Efavirenz Glucuronide + H2O => Efavirenz + D-glucuronate + H+ in the periplasm. Efavirenz Glucuronide beta-glucuronidase  extracellular, periplasmatic, no gene assigned.
- Eltrombopag Glucuronide (M2) + H2O => Eltrombopag + D-glucuronate + H+ in the cytosol. Eltrombopag Glucuronide (M2) beta-glucuronidase, encoded by 469590.5.1482_56.peg or 469590.5.1498_56.peg.
- Eltrombopag Glucuronide (M2) + H2O => Eltrombopag + D-glucuronate + H+ in the periplasm. Eltrombopag Glucuronide (M2) beta-glucuronidase  extracellular, periplasmatic, no gene assigned.
- Eltrombopag M4 (Glucuronide Conjugate) + H2O => D-glucuronate + H+ + Sb_Y (Intermediate Of M4) in the cytosol. Eltrombopag M4 (Glucuronide Conjugate) beta-glucuronidase, encoded by 469590.5.1482_56.peg or 469590.5.1498_56.peg.
- Eltrombopag M4 (Glucuronide Conjugate) + H2O => D-glucuronate + H+ + Sb_Y (Intermediate Of M4) in the periplasm. Eltrombopag M4 (Glucuronide Conjugate) beta-glucuronidase  extracellular, periplasmatic, no gene assigned.
- 17beta-estradiol 3-glucosiduronic acid + H2O => Estradiol c + D-glucuronate + H+ in the cytosol. Estradiol-17-glucuronide beta-glucuronidase, encoded by 469590.5.1482_56.peg or 469590.5.1498_56.peg.
- 17beta-estradiol 3-glucosiduronic acid + H2O => Estradiol c + D-glucuronate + H+ in the periplasm. Estradiol-17-glucuronide beta-glucuronidase  extracellular, periplasmatic, no gene assigned.
- 16-Glucuronide-estriol + H2O => Estriol c + D-glucuronate + H+ in the cytosol. Estriol-16-glucuronide beta-glucuronidase, encoded by 469590.5.1482_56.peg or 469590.5.1498_56.peg.
- 16-Glucuronide-estriol + H2O => Estriol c + D-glucuronate + H+ in the periplasm. Estriol-16-glucuronide beta-glucuronidase  extracellular, periplasmatic, no gene assigned.
- estrone 3-glucosiduronic acid + H2O => Estrone cytosol + D-glucuronate + H+ in the cytosol. Estrone-3-glucuronide beta-glucuronidase, encoded by 469590.5.1482_56.peg or 469590.5.1498_56.peg.
- estrone 3-glucosiduronic acid + H2O => Estrone cytosol + D-glucuronate + H+ in the periplasm. Estrone-3-glucuronide beta-glucuronidase  extracellular, periplasmatic, no gene assigned.
- Ezetimibe Glucuronide + H2O => Ezetimibe + D-glucuronate in the cytosol. Ezetimibe Glucuronide beta-glucuronidase, encoded by 469590.5.1482_56.peg or 469590.5.1498_56.peg.
- Ezetimibe Glucuronide + H2O => Ezetimibe + D-glucuronate in the periplasm. Ezetimibe Glucuronide beta-glucuronidase  extracellular, periplasmatic, no gene assigned.
- fluvstatin-glucuronide + H2O => fluvastatin + D-glucuronate in the cytosol. fluvstatin-glucuronide beta-glucuronidase, encoded by 469590.5.1482_56.peg or 469590.5.1498_56.peg.
- fluvstatin-glucuronide + H2O => fluvastatin + D-glucuronate in the periplasm. fluvstatin-glucuronide beta-glucuronidase  extracellular, periplasmatic, no gene assigned.
- des-isopropyl-dihydro-fluvastatin-tetranor-glucuronide + H2O => des-isopropyl-dihydro-fluvastatin-tetranor + D-glucuronate in the cytosol. des-isopropyl-dihydro-fluvastatin-tetranor-glucuronide beta-glucuronidase, encoded by 469590.5.1482_56.peg or 469590.5.1498_56.peg.
- des-isopropyl-dihydro-fluvastatin-tetranor-glucuronide + H2O => des-isopropyl-dihydro-fluvastatin-tetranor + D-glucuronate in the periplasm. des-isopropyl-dihydro-fluvastatin-tetranor-glucuronide beta-glucuronidase  extracellular, periplasmatic, no gene assigned.
- H2O + Lactulose => D-Fructose + D-Galactose in the periplasm. B-Galactosidase (Lactulose), Extracellular, periplasmatic, no gene assigned.
- glycocholate + H2O => Cholate + Glycine + H+ in the periplasm. Glycocholate hydrolysis by bile salt hydrolase (EC 3.5.1.24), periplasmatic, no gene assigned.
- Galantamine Glucuronide + H2O => D-glucuronate + Galantamine in the cytosol. Galantamine Glucuronide beta-glucuronidase, encoded by 469590.5.1482_56.peg or 469590.5.1498_56.peg.
- Galantamine Glucuronide + H2O => D-glucuronate + Galantamine in the periplasm. Galantamine Glucuronide beta-glucuronidase  extracellular, periplasmatic, no gene assigned.
- Gemfibrozil 1-O-Beta-Glucuronide + H2O => D-glucuronate + Gemfibrozil + H+ in the cytosol. Gemfibrozil 1-O-Beta-Glucuronide beta-glucuronidase, encoded by 469590.5.1482_56.peg or 469590.5.1498_56.peg.
- Gemfibrozil 1-O-Beta-Glucuronide + H2O => D-glucuronate + Gemfibrozil + H+ in the periplasm. Gemfibrozil 1-O-Beta-Glucuronide beta-glucuronidase  extracellular, periplasmatic, no gene assigned.
- M3 Glucuronide + H2O => D-glucuronate + Gemfibrozil M3 (Benzoic Acid Metabolite) + H+ in the cytosol. M3 Glucuronide beta-glucuronidase, encoded by 469590.5.1482_56.peg or 469590.5.1498_56.peg.
- M3 Glucuronide + H2O => D-glucuronate + Gemfibrozil M3 (Benzoic Acid Metabolite) + H+ in the periplasm. M3 Glucuronide beta-glucuronidase  extracellular, periplasmatic, no gene assigned.